Path2Models BMID000000141288: Glycerolipid metabolism
Organism: Eubacterium eligens (strain ATCC 27750 / VPI C15-48)
9 reactions and 16 genes.
The model assigns no subsystems; reactions are grouped by the KEGG pathway of their KEGG reaction, so a group may be only a fragment of its pathway. Arrows are two-way because the pipeline did not curate directions.

reaction | equation | compartment | EC | gene rule | PMID
MNXR32817_i: triacylglycerol acylhydrolase | H2O + a triacylglycerol ⇌ H(+) + 1,2-diacyl-sn-glycerol + fatty acid anion | intracellular | 3.1.1.3, 3.1.1.34, 3.1.1.79 | EUBELI_RS11340 [EUBELI_20212] or MetaCyc_GH1N_2279_MONOMER or MetaCyc_GH1N_8_MONOMER or MetaCyc_GH1N_826_MONOMER | -
MNXR26420_i: 1,2-diacyl-sn-glycerol acylhydrolase | H2O + 1,2-diacyl-sn-glycerol ⇌ H(+) + a monoacylglycerol + fatty acid anion | intracellular | 3.1.1.-, 3.1.1.3, 3.1.1.79 | EUBELI_RS11340 [EUBELI_20212] | -
MNXR26352_i: 1-acylglycerol acylhydrolase | H2O + a monoacylglycerol ⇌ H(+) + fatty acid anion + alditol | intracellular | 3.1.1.23, 3.1.1.79 | - | -
MNXR2771_i: ATP:glycerol 3-phosphotransferase | H(+) + sn-glycerol 3-phosphate(2-) + ADP ⇌ ATP + alditol | intracellular | 2.7.1.30 | glpK [EUBELI_20134] or MetaCyc_GH1N_2202_MONOMER | -
MNXR2452_i: sn-glycerol-3-phosphate phosphohydrolase | H2O + sn-glycerol 3-phosphate(2-) ⇌ alditol + phosphate | intracellular | 3.1.3.21 | glpK [EUBELI_20134] | -
MNXR5828_i: acyl-CoA:1,2-diacyl-sn-glycerol O-acyltransferase | CoA + a triacylglycerol ⇌ acyl-CoA + 1,2-diacyl-sn-glycerol | intracellular | 2.3.1.20 | EUBELI_RS11340 [EUBELI_20212] | -
MNXR7806_i: acyl-CoA:1-acyl-sn-glycerol-3-phosphate 2-O-acyltransferase | a 1,2-diacylglycerol-3-phosphate + CoA ⇌ 1-acyl-sn-glycerol 3-phosphate + acyl-CoA | intracellular | 2.3.1.51 | EUBELI_RS00820 [EUBELI_00166] or EUBELI_RS11825 [EUBELI_20323] or EUBELI_RS13805 [EUBELI_20331] or MetaCyc_GH1N_2390_MONOMER or MetaCyc_GH1N_2398_MONOMER or MetaCyc_GH1N_166_MONOMER | -
MNXR6027_i: acyl-CoA:sn-glycerol-3-phosphate 1-O-acyltransferase | CoA + 1-acyl-sn-glycerol 3-phosphate ⇌ acyl-CoA + sn-glycerol 3-phosphate(2-) | intracellular | 2.3.1.15 | plsY [EUBELI_01039] or plsX [EUBELI_01061] or plsX [EUBELI_20274] or MetaCyc_GH1N_1039_MONOMER | -
MNXR2740_i: D-Glyceraldehyde:NAD+ oxidoreductase | H2O + D-glyceraldehyde + NAD(+) ⇌ 2 H(+) + NADH(2-) + D-glycerate | intracellular | 1.2.1.3 | EUBELI_RS02065 [EUBELI_00427] | -